A KEGG organism pathway
Organism: Xylella fastidiosa Temecula1 (Prokaryotes > Bacteria > other Gammaproteobacteria > Xylella) (part 1 of 5)
Derived from the reference map by orthology, which does not show that the pathway is active here.

Reaction sequence 1:
Step 1: Acetyl-[acyl-carrier protein] + Malonyl-[acyl-carrier protein] <=> Acetoacetyl-[acp]. Acetyl-[acyl-carrier protein] + Malonyl-[acyl-carrier protein] <=> Acetoacetyl-[acp] + CO2 + Acyl-carrier protein (R04355, EC 2.3.1.179, 2.3.1.41). Catalysed by 3-oxoacyl-[acyl-carrier-protein] synthase I: fabB (PD_1142); 3-oxoacyl-[acyl-carrier-protein] synthase II: fabB (PD_1501).
Step 2: Acetoacetyl-[acp] <=> (3R)-3-Hydroxybutanoyl-[acyl-carrier protein]. (3R)-3-Hydroxybutanoyl-[acyl-carrier protein] + NADP+ <=> Acetoacetyl-[acp] + NADPH + H+ (R04533, EC 1.1.1.100). Catalysed by 3-oxoacyl-[acyl-carrier protein] reductase: fabG (PD_0141), fabG (PD_1503).
Step 3: (3R)-3-Hydroxybutanoyl-[acyl-carrier protein] <=> But-2-enoyl-[acyl-carrier protein]. (3R)-3-Hydroxybutanoyl-[acyl-carrier protein] <=> But-2-enoyl-[acyl-carrier protein] + H2O (R04428, EC 4.2.1.59). Catalysed by 3-hydroxyacyl-[acyl-carrier protein] dehydratase / trans-2-decenoyl-[acyl-carrier protein] isomerase: fabA (PD_1572); 3-hydroxyacyl-[acyl-carrier-protein] dehydratase: fabZ (PD_0324), PD_1885.
Step 4: But-2-enoyl-[acyl-carrier protein] <=> Butyryl-[acp]. Butyryl-[acp] + NAD+ <=> But-2-enoyl-[acyl-carrier protein] + NADH + H+ (R04429, EC 1.3.1.9). Catalysed by enoyl-[acyl-carrier protein] reductase / trans-2-enoyl-CoA reductase (NAD+): PD_1032.
Step 5: Butyryl-[acp] + Malonyl-[acyl-carrier protein] <=> 3-Oxohexanoyl-[acp]. Butyryl-[acp] + Malonyl-[acyl-carrier protein] <=> 3-Oxohexanoyl-[acp] + CO2 + Acyl-carrier protein (R04952, EC 2.3.1.179, 2.3.1.41). Catalysed by 3-oxoacyl-[acyl-carrier-protein] synthase I: fabB; 3-oxoacyl-[acyl-carrier-protein] synthase II: fabB.
Step 6: 3-Oxohexanoyl-[acp] <=> (3R)-3-Hydroxyhexanoyl-[acyl-carrier protein]. (3R)-3-Hydroxyhexanoyl-[acyl-carrier protein] + NADP+ <=> 3-Oxohexanoyl-[acp] + NADPH + H+ (R04953, EC 1.1.1.100). Catalysed by 3-oxoacyl-[acyl-carrier protein] reductase: fabG.
Step 7: (3R)-3-Hydroxyhexanoyl-[acyl-carrier protein] <=> trans-Hex-2-enoyl-[acp]. (3R)-3-Hydroxyhexanoyl-[acyl-carrier protein] <=> trans-Hex-2-enoyl-[acp] + H2O (R04954, EC 4.2.1.59). Catalysed by 3-hydroxyacyl-[acyl-carrier protein] dehydratase / trans-2-decenoyl-[acyl-carrier protein] isomerase: fabA; 3-hydroxyacyl-[acyl-carrier-protein] dehydratase: fabZ, PD_1885.
Step 8: trans-Hex-2-enoyl-[acp] <=> Hexanoyl-[acp]. Hexanoyl-[acp] + NAD+ <=> trans-Hex-2-enoyl-[acp] + NADH + H+ (R04955, EC 1.3.1.9). Catalysed by enoyl-[acyl-carrier protein] reductase / trans-2-enoyl-CoA reductase (NAD+): PD_1032.
Step 9: Hexanoyl-[acp] + Malonyl-[acyl-carrier protein] <=> 3-Oxooctanoyl-[acp]. Hexanoyl-[acp] + Malonyl-[acyl-carrier protein] <=> 3-Oxooctanoyl-[acp] + CO2 + Acyl-carrier protein (R04957, EC 2.3.1.179, 2.3.1.41). Catalysed by 3-oxoacyl-[acyl-carrier-protein] synthase I: fabB; 3-oxoacyl-[acyl-carrier-protein] synthase II: fabB.
Step 10: 3-Oxooctanoyl-[acp] <=> (3R)-3-Hydroxyoctanoyl-[acyl-carrier protein]. (3R)-3-Hydroxyoctanoyl-[acyl-carrier protein] + NADP+ <=> 3-Oxooctanoyl-[acp] + NADPH + H+ (R04536, EC 1.1.1.100). Catalysed by 3-oxoacyl-[acyl-carrier protein] reductase: fabG.
Step 11: (3R)-3-Hydroxyoctanoyl-[acyl-carrier protein] <=> trans-Oct-2-enoyl-[acp]. (3R)-3-Hydroxyoctanoyl-[acyl-carrier protein] <=> trans-Oct-2-enoyl-[acp] + H2O (R04537, EC 4.2.1.59). Catalysed by 3-hydroxyacyl-[acyl-carrier protein] dehydratase / trans-2-decenoyl-[acyl-carrier protein] isomerase: fabA; 3-hydroxyacyl-[acyl-carrier-protein] dehydratase: fabZ, PD_1885.
Step 12: trans-Oct-2-enoyl-[acp] <=> Octanoyl-[acp]. Octanoyl-[acp] + NAD+ <=> trans-Oct-2-enoyl-[acp] + NADH + H+ (R04958, EC 1.3.1.9). Catalysed by enoyl-[acyl-carrier protein] reductase / trans-2-enoyl-CoA reductase (NAD+): PD_1032.
Step 13: Octanoyl-[acp] + Malonyl-[acyl-carrier protein] <=> 3-Oxodecanoyl-[acp]. Octanoyl-[acp] + Malonyl-[acyl-carrier protein] <=> 3-Oxodecanoyl-[acp] + CO2 + Acyl-carrier protein (R04960, EC 2.3.1.179, 2.3.1.41). Catalysed by 3-oxoacyl-[acyl-carrier-protein] synthase I: fabB; 3-oxoacyl-[acyl-carrier-protein] synthase II: fabB.
Step 14: 3-Oxodecanoyl-[acp] <=> (3R)-3-Hydroxydecanoyl-[acyl-carrier protein]. (3R)-3-Hydroxydecanoyl-[acyl-carrier protein] + NADP+ <=> 3-Oxodecanoyl-[acp] + NADPH (R04534, EC 1.1.1.100). Catalysed by 3-oxoacyl-[acyl-carrier protein] reductase: fabG.
Step 15: (3R)-3-Hydroxydecanoyl-[acyl-carrier protein] <=> trans-Dec-2-enoyl-[acp]. (3R)-3-Hydroxydecanoyl-[acyl-carrier protein] <=> trans-Dec-2-enoyl-[acp] + H2O (R04535, EC 4.2.1.59). Catalysed by 3-hydroxyacyl-[acyl-carrier protein] dehydratase / trans-2-decenoyl-[acyl-carrier protein] isomerase: fabA; 3-hydroxyacyl-[acyl-carrier-protein] dehydratase: fabZ, PD_1885.
Step 16: trans-Dec-2-enoyl-[acp] <=> Decanoyl-[acp]. Decanoyl-[acp] + NAD+ <=> trans-Dec-2-enoyl-[acp] + NADH + H+ (R04961, EC 1.3.1.9). Catalysed by enoyl-[acyl-carrier protein] reductase / trans-2-enoyl-CoA reductase (NAD+): PD_1032.
Step 17: Decanoyl-[acp] + Malonyl-[acyl-carrier protein] <=> 3-Oxododecanoyl-[acp]. Decanoyl-[acp] + Malonyl-[acyl-carrier protein] <=> 3-Oxododecanoyl-[acp] + CO2 + Acyl-carrier protein (R04963, EC 2.3.1.179, 2.3.1.41). Catalysed by 3-oxoacyl-[acyl-carrier-protein] synthase I: fabB; 3-oxoacyl-[acyl-carrier-protein] synthase II: fabB.
Step 18: 3-Oxododecanoyl-[acp] <=> (3R)-3-Hydroxydodecanoyl-[acyl-carrier protein]. (3R)-3-Hydroxydodecanoyl-[acyl-carrier protein] + NADP+ <=> 3-Oxododecanoyl-[acp] + NADPH + H+ (R04964, EC 1.1.1.100). Catalysed by 3-oxoacyl-[acyl-carrier protein] reductase: fabG.
Step 19: (3R)-3-Hydroxydodecanoyl-[acyl-carrier protein] <=> trans-Dodec-2-enoyl-[acp]. (3R)-3-Hydroxydodecanoyl-[acyl-carrier protein] <=> trans-Dodec-2-enoyl-[acp] + H2O (R04965, EC 4.2.1.59). Catalysed by 3-hydroxyacyl-[acyl-carrier protein] dehydratase / trans-2-decenoyl-[acyl-carrier protein] isomerase: fabA; 3-hydroxyacyl-[acyl-carrier-protein] dehydratase: fabZ, PD_1885.
Step 20: trans-Dodec-2-enoyl-[acp] <=> Dodecanoyl-[acyl-carrier protein]. Dodecanoyl-[acyl-carrier protein] + NAD+ <=> trans-Dodec-2-enoyl-[acp] + NADH + H+ (R04724, EC 1.3.1.9). Catalysed by enoyl-[acyl-carrier protein] reductase / trans-2-enoyl-CoA reductase (NAD+): PD_1032.
Step 21: Dodecanoyl-[acyl-carrier protein] + Malonyl-[acyl-carrier protein] <=> 3-Oxotetradecanoyl-[acp]. Dodecanoyl-[acyl-carrier protein] + Malonyl-[acyl-carrier protein] <=> 3-Oxotetradecanoyl-[acp] + CO2 + Acyl-carrier protein (R04726, EC 2.3.1.179, 2.3.1.41). Catalysed by 3-oxoacyl-[acyl-carrier-protein] synthase I: fabB; 3-oxoacyl-[acyl-carrier-protein] synthase II: fabB.
Step 22: 3-Oxotetradecanoyl-[acp] <=> (3R)-3-Hydroxytetradecanoyl-[acyl-carrier protein]. (3R)-3-Hydroxytetradecanoyl-[acyl-carrier protein] + NADP+ <=> 3-Oxotetradecanoyl-[acp] + NADPH + H+ (R04566, EC 1.1.1.100). Catalysed by 3-oxoacyl-[acyl-carrier protein] reductase: fabG.
Step 23: (3R)-3-Hydroxytetradecanoyl-[acyl-carrier protein] <=> trans-Tetradec-2-enoyl-[acp]. (3R)-3-Hydroxytetradecanoyl-[acyl-carrier protein] <=> trans-Tetradec-2-enoyl-[acp] + H2O (R04568, EC 4.2.1.59). Catalysed by 3-hydroxyacyl-[acyl-carrier protein] dehydratase / trans-2-decenoyl-[acyl-carrier protein] isomerase: fabA; 3-hydroxyacyl-[acyl-carrier-protein] dehydratase: fabZ, PD_1885.
Step 24: trans-Tetradec-2-enoyl-[acp] <=> Tetradecanoyl-[acp]. Tetradecanoyl-[acp] + NAD+ <=> trans-Tetradec-2-enoyl-[acp] + NADH + H+ (R04966, EC 1.3.1.9). Catalysed by enoyl-[acyl-carrier protein] reductase / trans-2-enoyl-CoA reductase (NAD+): PD_1032.
Step 25: Tetradecanoyl-[acp] + Malonyl-[acyl-carrier protein] <=> 3-Oxohexadecanoyl-[acp]. Tetradecanoyl-[acp] + Malonyl-[acyl-carrier protein] <=> 3-Oxohexadecanoyl-[acp] + CO2 + Acyl-carrier protein (R04968, EC 2.3.1.179, 2.3.1.41). Catalysed by 3-oxoacyl-[acyl-carrier-protein] synthase I: fabB; 3-oxoacyl-[acyl-carrier-protein] synthase II: fabB.
Step 26: 3-Oxohexadecanoyl-[acp] <=> (3R)-3-Hydroxypalmitoyl-[acyl-carrier protein]. (3R)-3-Hydroxypalmitoyl-[acyl-carrier protein] + NADP+ <=> 3-Oxohexadecanoyl-[acp] + NADPH + H+ (R04543, EC 1.1.1.100). Catalysed by 3-oxoacyl-[acyl-carrier protein] reductase: fabG.
Step 27: (3R)-3-Hydroxypalmitoyl-[acyl-carrier protein] <=> trans-Hexadec-2-enoyl-[acp]. (3R)-3-Hydroxypalmitoyl-[acyl-carrier protein] <=> trans-Hexadec-2-enoyl-[acp] + H2O (R04544, EC 4.2.1.59). Catalysed by 3-hydroxyacyl-[acyl-carrier protein] dehydratase / trans-2-decenoyl-[acyl-carrier protein] isomerase: fabA; 3-hydroxyacyl-[acyl-carrier-protein] dehydratase: fabZ, PD_1885.
Step 28: trans-Hexadec-2-enoyl-[acp] <=> Hexadecanoyl-[acp]. Hexadecanoyl-[acp] + NAD+ <=> trans-Hexadec-2-enoyl-[acp] + NADH + H+ (R04969, EC 1.3.1.9). Catalysed by enoyl-[acyl-carrier protein] reductase / trans-2-enoyl-CoA reductase (NAD+): PD_1032.

Reaction sequence 2:
Step 1: Acetyl-CoA + Oxaloacetate <=> Citrate. Citrate + CoA <=> Acetyl-CoA + H2O + Oxaloacetate (R00351, EC 2.3.3.1). Catalysed by citrate synthase: gltA (PD_0750).
Step 2: Citrate <=> Isocitrate. Citrate <=> cis-Aconitate + H2O (R01325, EC 4.2.1.3). Catalysed by aconitate hydratase: rpfA (PD_0234); aconitate hydratase 2 / 2-methylisocitrate dehydratase: acnB (PD_0236). Then: Isocitrate <=> cis-Aconitate + H2O (R01900, EC 4.2.1.3). Catalysed by aconitate hydratase: rpfA; aconitate hydratase 2 / 2-methylisocitrate dehydratase: acnB. Alternatively: Citrate <=> Isocitrate (R01324, EC 4.2.1.3). Catalysed by aconitate hydratase: rpfA; aconitate hydratase 2 / 2-methylisocitrate dehydratase: acnB.
Step 3: Isocitrate <=> 2-Oxoglutarate. Isocitrate + NADP+ <=> Oxalosuccinate + NADPH + H+ (R01899, EC 1.1.1.42). Catalysed by isocitrate dehydrogenase: icd (PD_2056). Then: Oxalosuccinate <=> 2-Oxoglutarate + CO2 (R00268, EC 1.1.1.42). Catalysed by isocitrate dehydrogenase: icd. Alternatively: Isocitrate + NADP+ <=> 2-Oxoglutarate + CO2 + NADPH + H+ (R00267, EC 1.1.1.42). Catalysed by isocitrate dehydrogenase: icd. Alternatively: Isocitrate + NAD+ <=> 2-Oxoglutarate + CO2 + NADH + H+ (R00709, EC 1.1.1.41). Catalysed by isocitrate dehydrogenase (NAD+): icdA (PD_1973).
Step 4: 2-Oxoglutarate + Enzyme N6-(lipoyl)lysine => [Dihydrolipoyllysine-residue succinyltransferase] S-succinyldihydrolipoyllysine. 2-Oxoglutarate + Thiamin diphosphate <=> 3-Carboxy-1-hydroxypropyl-ThPP + CO2 (R00621, EC 1.2.4.2). Catalysed by 2-oxoglutarate dehydrogenase E1 component: odhA (PD_0760). Then: 3-Carboxy-1-hydroxypropyl-ThPP + Enzyme N6-(lipoyl)lysine <=> [Dihydrolipoyllysine-residue succinyltransferase] S-succinyldihydrolipoyllysine + Thiamin diphosphate (R03316, EC 1.2.4.2). Catalysed by 2-oxoglutarate dehydrogenase E1 component: odhA. Alternatively: 2-Oxoglutarate + Enzyme N6-(lipoyl)lysine <=> [Dihydrolipoyllysine-residue succinyltransferase] S-succinyldihydrolipoyllysine + CO2 (R01700, EC 1.2.4.2). Catalysed by 2-oxoglutarate dehydrogenase E1 component: odhA.
Step 5: [Dihydrolipoyllysine-residue succinyltransferase] S-succinyldihydrolipoyllysine => Succinyl-CoA + Enzyme N6-(dihydrolipoyl)lysine. Succinyl-CoA + Enzyme N6-(dihydrolipoyl)lysine <=> CoA + [Dihydrolipoyllysine-residue succinyltransferase] S-succinyldihydrolipoyllysine (R02570, EC 2.3.1.61). Catalysed by 2-oxoglutarate dehydrogenase E2 component (dihydrolipoamide succinyltransferase): sucB (PD_0759).
Step 6: Enzyme N6-(dihydrolipoyl)lysine <=> Enzyme N6-(lipoyl)lysine. Enzyme N6-(dihydrolipoyl)lysine + NAD+ <=> Enzyme N6-(lipoyl)lysine + NADH + H+ (R07618, EC 1.8.1.4). Catalysed by dihydrolipoyl dehydrogenase: lpd (PD_0758), lpdA (PD_1810).
Step 7: Succinyl-CoA <=> Succinate. ATP + Succinate + CoA <=> ADP + Orthophosphate + Succinyl-CoA (R00405, EC 6.2.1.5). Catalysed by succinyl-CoA synthetase alpha subunit: sucD (PD_1931); succinyl-CoA synthetase beta subunit: sucC (PD_1930).
Step 8: Succinate <=> Fumarate. Quinone + Succinate <=> Hydroquinone + Fumarate (R02164, EC 1.3.5.1). Catalysed by succinate dehydrogenase flavoprotein subunit: sdhA (PD_0352); succinate dehydrogenase iron-sulfur subunit: sdhB (PD_0353); succinate dehydrogenase cytochrome b subunit: PD_0350; succinate dehydrogenase membrane anchor subunit: sdhD (PD_0351).
Step 9: Fumarate <=> (S)-Malate. (S)-Malate <=> Fumarate + H2O (R01082, EC 4.2.1.2). Catalysed by fumarate hydratase, class I: fumB (PD_0947); fumarate hydratase, class II: fumC (PD_0763).
Step 10: (S)-Malate <=> Oxaloacetate. (S)-Malate + NAD+ <=> Oxaloacetate + NADH + H+ (R00342, EC 1.1.1.37). Catalysed by malate dehydrogenase: mdh (PD_0492). Alternatively: (S)-Malate + Quinone <=> Oxaloacetate + Hydroquinone (R00361, EC 1.1.5.4). Catalysed by malate dehydrogenase (quinone): yojH (PD_1752).

Reaction sequence 3 (genes listed for only part of it):
Step 1: GTP <=> Formamidopyrimidine nucleoside triphosphate. GTP + H2O <=> Formamidopyrimidine nucleoside triphosphate (R00428, EC 3.5.4.16). Catalysed by GTP cyclohydrolase IA: folE (PD_0823); GTP cyclohydrolase IB: PD_0781.
Step 2: Formamidopyrimidine nucleoside triphosphate <=> 2,5-Diaminopyrimidine nucleoside triphosphate. Formamidopyrimidine nucleoside triphosphate + H2O <=> 2,5-Diaminopyrimidine nucleoside triphosphate + Formate (R05046, EC 3.5.4.16). Catalysed by GTP cyclohydrolase IA: folE; GTP cyclohydrolase IB: PD_0781.
Step 3: 2,5-Diaminopyrimidine nucleoside triphosphate <=> 2,5-Diamino-6-(5'-triphosphoryl-3',4'-trihydroxy-2'-oxopentyl)-amino-4-oxopyrimidine (R05048, EC 3.5.4.16). Catalysed by GTP cyclohydrolase IA: folE; GTP cyclohydrolase IB: PD_0781.
Step 4: 2,5-Diamino-6-(5'-triphosphoryl-3',4'-trihydroxy-2'-oxopentyl)-amino-4-oxopyrimidine <=> 7,8-Dihydroneopterin 3'-triphosphate. 7,8-Dihydroneopterin 3'-triphosphate + H2O <=> 2,5-Diamino-6-(5'-triphosphoryl-3',4'-trihydroxy-2'-oxopentyl)-amino-4-oxopyrimidine (R04639, EC 3.5.4.16). Catalysed by GTP cyclohydrolase IA: folE; GTP cyclohydrolase IB: PD_0781.
Step 5: 7,8-Dihydroneopterin 3'-triphosphate <=> Dihydroneopterin phosphate. Reaction R04638. No gene is listed for this step.
Step 6: Dihydroneopterin phosphate <=> 7,8-Dihydroneopterin. Reaction R04621. No gene is listed for this step.
  Alternative to steps 5-6: 7,8-Dihydroneopterin 3'-triphosphate <=> 7,8-Dihydroneopterin. 7,8-Dihydroneopterin 3'-triphosphate + 3 H2O <=> 7,8-Dihydroneopterin + 3 Orthophosphate (R04620, EC 3.1.3.1). Catalysed by alkaline phosphatase: phoA (PD_1515).
Step 7: 7,8-Dihydroneopterin <=> 6-(Hydroxymethyl)-7,8-dihydropterin. 7,8-Dihydroneopterin <=> Glycolaldehyde + 6-(Hydroxymethyl)-7,8-dihydropterin (R03504, EC 4.1.2.25). Catalysed by 7,8-dihydroneopterin aldolase/epimerase/oxygenase: folB (PD_1642).
Step 8: 6-(Hydroxymethyl)-7,8-dihydropterin <=> 6-Hydroxymethyl-7,8-dihydropterin diphosphate. ATP + 6-(Hydroxymethyl)-7,8-dihydropterin <=> AMP + 6-Hydroxymethyl-7,8-dihydropterin diphosphate (R03503, EC 2.7.6.3). Catalysed by 2-amino-4-hydroxy-6-hydroxymethyldihydropteridine diphosphokinase: folK (PD_0186), folK (PD_0676).
Step 9: From the product of step 7: 6-(Hydroxymethyl)-7,8-dihydropterin <=> Dihydropteroate. 6-(Hydroxymethyl)-7,8-dihydropterin + 4-Aminobenzoate <=> Dihydropteroate + H2O (R03066, EC 2.5.1.15). Catalysed by dihydropteroate synthase: folP (PD_0068).
Step 10: From the product of step 8: 6-Hydroxymethyl-7,8-dihydropterin diphosphate <=> Dihydropteroate. 6-Hydroxymethyl-7,8-dihydropterin diphosphate + 4-Aminobenzoate <=> Diphosphate + Dihydropteroate (R03067, EC 2.5.1.15). Catalysed by dihydropteroate synthase: folP.
Step 11: Dihydropteroate <=> Dihydrofolate. ATP + Dihydropteroate + L-Glutamate <=> ADP + Orthophosphate + Dihydrofolate (R02237, EC 6.3.2.12, 6.3.2.17). Catalysed by dihydrofolate synthase / folylpolyglutamate synthase: folC (PD_0854).
Step 12: Dihydrofolate <=> Tetrahydrofolate. Tetrahydrofolate + NAD+ <=> Dihydrofolate + NADH + H+ (R00936, EC 1.5.1.3). Catalysed by dihydrofolate reductase: folA (PD_1363). Alternatively: Tetrahydrofolate + NADP+ <=> Dihydrofolate + NADPH + H+ (R00939, EC 1.5.1.3). Catalysed by dihydrofolate reductase: folA.

Reaction sequence 4:
Step 1: Pyruvate <=> (S)-2-Acetolactate. (S)-2-Acetolactate + CO2 <=> 2 Pyruvate (R00226, EC 2.2.1.6). Catalysed by acetolactate synthase I/II/III large subunit: ilvG (PD_1044); acetolactate synthase II small subunit: ilvM (PD_1045).
Step 2: (S)-2-Acetolactate <=> 3-Hydroxy-3-methyl-2-oxobutanoic acid (R05071, EC 1.1.1.86). Catalysed by ketol-acid reductoisomerase: ilvC (PD_1043).
Step 3: 3-Hydroxy-3-methyl-2-oxobutanoic acid => (R)-2,3-Dihydroxy-3-methylbutanoate. (R)-2,3-Dihydroxy-3-methylbutanoate + NADP+ <=> 3-Hydroxy-3-methyl-2-oxobutanoic acid + NADPH + H+ (R04440, EC 1.1.1.86). Catalysed by ketol-acid reductoisomerase: ilvC.
  Alternative to steps 2-3: (S)-2-Acetolactate => (R)-2,3-Dihydroxy-3-methylbutanoate. (R)-2,3-Dihydroxy-3-methylbutanoate + NADP+ <=> (S)-2-Acetolactate + NADPH + H+ (R04439, EC 1.1.1.86). Catalysed by ketol-acid reductoisomerase: ilvC.
Step 4: (R)-2,3-Dihydroxy-3-methylbutanoate <=> 3-Methyl-2-oxobutanoic acid. (R)-2,3-Dihydroxy-3-methylbutanoate <=> 3-Methyl-2-oxobutanoic acid + H2O (R04441, EC 4.2.1.9). Catalysed by dihydroxy-acid dehydratase: ilvD (PD_0074).
Step 5: 3-Methyl-2-oxobutanoic acid <=> L-Valine. L-Valine + 2-Oxoglutarate <=> 3-Methyl-2-oxobutanoic acid + L-Glutamate (R01214, EC 2.6.1.42). Catalysed by branched-chain amino acid aminotransferase: ilvE (PD_0810).
Step 6: New starting compound: 2-Oxobutanoate <=> (S)-2-Aceto-2-hydroxybutanoate. Pyruvate + 2-Oxobutanoate <=> (S)-2-Aceto-2-hydroxybutanoate + CO2 (R08648, EC 2.2.1.6). Catalysed by acetolactate synthase I/II/III large subunit: ilvG; acetolactate synthase II small subunit: ilvM.
Step 7: (S)-2-Aceto-2-hydroxybutanoate <=> (R)-3-Hydroxy-3-methyl-2-oxopentanoate (R05069, EC 1.1.1.86). Catalysed by ketol-acid reductoisomerase: ilvC.
Step 8: (R)-3-Hydroxy-3-methyl-2-oxopentanoate => (R)-2,3-Dihydroxy-3-methylpentanoate. (R)-2,3-Dihydroxy-3-methylpentanoate + NADP+ <=> (R)-3-Hydroxy-3-methyl-2-oxopentanoate + NADPH + H+ (R05068, EC 1.1.1.86). Catalysed by ketol-acid reductoisomerase: ilvC.
Step 9: (R)-2,3-Dihydroxy-3-methylpentanoate <=> (S)-3-Methyl-2-oxopentanoic acid. (R)-2,3-Dihydroxy-3-methylpentanoate <=> (S)-3-Methyl-2-oxopentanoic acid + H2O (R05070, EC 4.2.1.9). Catalysed by dihydroxy-acid dehydratase: ilvD.
Step 10: (S)-3-Methyl-2-oxopentanoic acid <=> L-Isoleucine. L-Isoleucine + 2-Oxoglutarate <=> (S)-3-Methyl-2-oxopentanoic acid + L-Glutamate (R02199, EC 2.6.1.42). Catalysed by branched-chain amino acid aminotransferase: ilvE.

Reaction sequence 5:
Step 1: 5-Phospho-alpha-D-ribose 1-diphosphate + L-Glutamine <=> 5-Phosphoribosylamine. 5-Phosphoribosylamine + Diphosphate + L-Glutamate <=> L-Glutamine + 5-Phospho-alpha-D-ribose 1-diphosphate + H2O (R01072, EC 2.4.2.14). Catalysed by amidophosphoribosyltransferase: purF (PD_0851).
Step 2: 5-Phosphoribosylamine <=> 5'-Phosphoribosylglycinamide. ATP + 5-Phosphoribosylamine + Glycine <=> ADP + Orthophosphate + 5'-Phosphoribosylglycinamide (R04144, EC 6.3.4.13). Catalysed by phosphoribosylamine---glycine ligase: purD (PD_0827).
Step 3: 5'-Phosphoribosylglycinamide <=> 5'-Phosphoribosyl-N-formylglycinamide. 10-Formyltetrahydrofolate + 5'-Phosphoribosylglycinamide <=> Tetrahydrofolate + 5'-Phosphoribosyl-N-formylglycinamide (R04325, EC 2.1.2.2). Catalysed by phosphoribosylglycinamide formyltransferase 1: purN (PD_1566).
Step 4: 5'-Phosphoribosyl-N-formylglycinamide <=> 2-(Formamido)-N1-(5'-phosphoribosyl)acetamidine. ATP + 5'-Phosphoribosyl-N-formylglycinamide + L-Glutamine + H2O <=> ADP + Orthophosphate + 2-(Formamido)-N1-(5'-phosphoribosyl)acetamidine + L-Glutamate (R04463, EC 6.3.5.3). Catalysed by phosphoribosylformylglycinamidine synthase: purL (PD_0650).
Step 5: 2-(Formamido)-N1-(5'-phosphoribosyl)acetamidine <=> Aminoimidazole ribotide. ATP + 2-(Formamido)-N1-(5'-phosphoribosyl)acetamidine <=> ADP + Orthophosphate + Aminoimidazole ribotide (R04208, EC 6.3.3.1). Catalysed by phosphoribosylformylglycinamidine cyclo-ligase: purM (PD_1564).
Step 6: Aminoimidazole ribotide <=> 5-Carboxyamino-1-(5-phospho-D-ribosyl)imidazole. ATP + Aminoimidazole ribotide + HCO3- <=> ADP + Orthophosphate + 5-Carboxyamino-1-(5-phospho-D-ribosyl)imidazole (R07404, EC 6.3.4.18). Catalysed by 5-(carboxyamino)imidazole ribonucleotide synthase: purK (PD_2035).
Step 7: 5-Carboxyamino-1-(5-phospho-D-ribosyl)imidazole <=> 1-(5-Phospho-D-ribosyl)-5-amino-4-imidazolecarboxylate (R07405, EC 5.4.99.18). Catalysed by 5-(carboxyamino)imidazole ribonucleotide mutase: purE (PD_2036).
Step 8: 1-(5-Phospho-D-ribosyl)-5-amino-4-imidazolecarboxylate <=> 1-(5'-Phosphoribosyl)-5-amino-4-(N-succinocarboxamide)-imidazole. ATP + 1-(5-Phospho-D-ribosyl)-5-amino-4-imidazolecarboxylate + L-Aspartate <=> ADP + Orthophosphate + 1-(5'-Phosphoribosyl)-5-amino-4-(N-succinocarboxamide)-imidazole (R04591, EC 6.3.2.6). Catalysed by phosphoribosylaminoimidazole-succinocarboxamide synthase: purC (PD_0166).
Step 9: 1-(5'-Phosphoribosyl)-5-amino-4-(N-succinocarboxamide)-imidazole <=> 1-(5'-Phosphoribosyl)-5-amino-4-imidazolecarboxamide. 1-(5'-Phosphoribosyl)-5-amino-4-(N-succinocarboxamide)-imidazole <=> Fumarate + 1-(5'-Phosphoribosyl)-5-amino-4-imidazolecarboxamide (R04559, EC 4.3.2.2). Catalysed by adenylosuccinate lyase: purB (PD_0762).
Step 10: 1-(5'-Phosphoribosyl)-5-amino-4-imidazolecarboxamide <=> 1-(5'-Phosphoribosyl)-5-formamido-4-imidazolecarboxamide. 10-Formyltetrahydrofolate + 1-(5'-Phosphoribosyl)-5-amino-4-imidazolecarboxamide <=> Tetrahydrofolate + 1-(5'-Phosphoribosyl)-5-formamido-4-imidazolecarboxamide (R04560, EC 2.1.2.3). Catalysed by phosphoribosylaminoimidazolecarboxamide formyltransferase / IMP cyclohydrolase: purH (PD_0828).
Step 11: 1-(5'-Phosphoribosyl)-5-formamido-4-imidazolecarboxamide <=> IMP. IMP + H2O <=> 1-(5'-Phosphoribosyl)-5-formamido-4-imidazolecarboxamide (R01127, EC 3.5.4.10). Catalysed by phosphoribosylaminoimidazolecarboxamide formyltransferase / IMP cyclohydrolase: purH.

Reaction sequence 6:
Step 1: 5-Phospho-alpha-D-ribose 1-diphosphate <=> 1-(5-Phospho-D-ribosyl)-ATP. 1-(5-Phospho-D-ribosyl)-ATP + Diphosphate <=> ATP + 5-Phospho-alpha-D-ribose 1-diphosphate (R01071, EC 2.4.2.17). Catalysed by ATP phosphoribosyltransferase: hisG (PD_1268).
Step 2: 1-(5-Phospho-D-ribosyl)-ATP <=> Phosphoribosyl-AMP. 1-(5-Phospho-D-ribosyl)-ATP + H2O <=> Phosphoribosyl-AMP + Diphosphate (R04035, EC 3.6.1.31). Catalysed by phosphoribosyl-AMP cyclohydrolase / phosphoribosyl-ATP pyrophosphohydrolase: hisI (PD_1261).
Step 3: Phosphoribosyl-AMP <=> 5-(5-Phospho-D-ribosylaminoformimino)-1-(5-phosphoribosyl)-imidazole-4-carboxamide. Phosphoribosyl-AMP + H2O <=> 5-(5-Phospho-D-ribosylaminoformimino)-1-(5-phosphoribosyl)-imidazole-4-carboxamide (R04037, EC 3.5.4.19). Catalysed by phosphoribosyl-AMP cyclohydrolase / phosphoribosyl-ATP pyrophosphohydrolase: hisI.
Step 4: 5-(5-Phospho-D-ribosylaminoformimino)-1-(5-phosphoribosyl)-imidazole-4-carboxamide <=> N-(5'-Phospho-D-1'-ribulosylformimino)-5-amino-1-(5''-phospho-D-ribosyl)-4-imidazolecarboxamide (R04640, EC 5.3.1.16). Catalysed by phosphoribosylformimino-5-aminoimidazole carboxamide ribotide isomerase: hisA (PD_1263).
Step 5: N-(5'-Phospho-D-1'-ribulosylformimino)-5-amino-1-(5''-phospho-D-ribosyl)-4-imidazolecarboxamide <=> D-erythro-1-(Imidazol-4-yl)glycerol 3-phosphate. N-(5'-Phospho-D-1'-ribulosylformimino)-5-amino-1-(5''-phospho-D-ribosyl)-4-imidazolecarboxamide + L-Glutamine <=> D-erythro-1-(Imidazol-4-yl)glycerol 3-phosphate + 1-(5'-Phosphoribosyl)-5-amino-4-imidazolecarboxamide + L-Glutamate (R04558, EC 4.3.2.10). Catalysed by imidazole glycerol-phosphate synthase subunit HisF: hisF (PD_1262); imidazole glycerol-phosphate synthase subunit HisH: hisH (PD_1264).
Step 6: D-erythro-1-(Imidazol-4-yl)glycerol 3-phosphate <=> 3-(Imidazol-4-yl)-2-oxopropyl phosphate. D-erythro-1-(Imidazol-4-yl)glycerol 3-phosphate <=> 3-(Imidazol-4-yl)-2-oxopropyl phosphate + H2O (R03457, EC 4.2.1.19). Catalysed by imidazoleglycerol-phosphate dehydratase / histidinol-phosphatase: hisB (PD_1265).
Step 7: 3-(Imidazol-4-yl)-2-oxopropyl phosphate <=> L-Histidinol phosphate. L-Histidinol phosphate + 2-Oxoglutarate <=> 3-(Imidazol-4-yl)-2-oxopropyl phosphate + L-Glutamate (R03243, EC 2.6.1.9). Catalysed by histidinol-phosphate aminotransferase: hisC (PD_1266).
Step 8: L-Histidinol phosphate <=> L-Histidinol. L-Histidinol phosphate + H2O <=> L-Histidinol + Orthophosphate (R03013, EC 3.1.3.15). Catalysed by imidazoleglycerol-phosphate dehydratase / histidinol-phosphatase: hisB.
Step 9: L-Histidinol <=> L-Histidinal. L-Histidinol + NAD+ <=> L-Histidinal + NADH + H+ (R03012, EC 1.1.1.23). Catalysed by histidinol dehydrogenase: hisD (PD_1267).
Step 10: L-Histidinal <=> L-Histidine. L-Histidinal + H2O + NAD+ <=> L-Histidine + NADH + H+ (R01163, EC 1.1.1.23). Catalysed by histidinol dehydrogenase: hisD.

Reaction sequence 7:
Step 1: alpha-D-Glucose <=> alpha-D-Glucose 6-phosphate. ATP + alpha-D-Glucose <=> ADP + alpha-D-Glucose 6-phosphate (R01786, EC 2.7.1.2). Catalysed by glucokinase: glk (PD_0345), glk (PD_0680).
Step 2: alpha-D-Glucose 6-phosphate <=> D-Fructose 6-phosphate (R13199, EC 5.3.1.9). Catalysed by glucose-6-phosphate isomerase: pgi (PD_0190).
Step 3: D-Fructose 6-phosphate <=> D-Fructose 1,6-bisphosphate. ATP + D-Fructose 6-phosphate <=> ADP + D-Fructose 1,6-bisphosphate (R00756, EC 2.7.1.11). Catalysed by ATP-dependent phosphofructokinase / diphosphate-dependent phosphofructokinase: pfkA (PD_0221).
Step 4: D-Fructose 1,6-bisphosphate <=> Glycerone phosphate + D-Glyceraldehyde 3-phosphate (R01068, EC 4.1.2.13). Catalysed by fructose-bisphosphate aldolase, class I: fbaB (PD_1845).
Step 5: Glycerone phosphate <=> D-Glyceraldehyde 3-phosphate. D-Glyceraldehyde 3-phosphate <=> Glycerone phosphate (R01015, EC 5.3.1.1). Catalysed by triosephosphate isomerase (TIM): tpiA (PD_0245).
Step 6: D-Glyceraldehyde 3-phosphate <=> 3-Phospho-D-glyceroyl phosphate. D-Glyceraldehyde 3-phosphate + Orthophosphate + NAD+ <=> 3-Phospho-D-glyceroyl phosphate + NADH + H+ (R01061, EC 1.2.1.12). Catalysed by glyceraldehyde 3-phosphate dehydrogenase (phosphorylating): gapA (PD_1626).
Step 7: 3-Phospho-D-glyceroyl phosphate <=> 3-Phospho-D-glycerate. ATP + 3-Phospho-D-glycerate <=> ADP + 3-Phospho-D-glyceroyl phosphate (R01512, EC 2.7.2.3). Catalysed by phosphoglycerate kinase: pgk (PD_1847).
Step 8: 3-Phospho-D-glycerate <=> 2-Phospho-D-glycerate. 2-Phospho-D-glycerate <=> 3-Phospho-D-glycerate (R01518, EC 5.4.2.11). Catalysed by 2,3-bisphosphoglycerate-dependent phosphoglycerate mutase: gpmA (PD_0898).
Step 9: 2-Phospho-D-glycerate <=> Phosphoenolpyruvate. 2-Phospho-D-glycerate <=> Phosphoenolpyruvate + H2O (R00658, EC 4.2.1.11). Catalysed by enolase 1/2/3: eno (PD_0543).
Step 10: Phosphoenolpyruvate <=> Pyruvate. ATP + Pyruvate <=> ADP + Phosphoenolpyruvate (R00200, EC 2.7.1.40). Catalysed by pyruvate kinase: pykA (PD_1846).

Reaction sequence 8:
Step 1: L-Aspartate <=> 4-Phospho-L-aspartate. ATP + L-Aspartate <=> ADP + 4-Phospho-L-aspartate (R00480, EC 2.7.2.4). Catalysed by bifunctional aspartokinase / homoserine dehydrogenase 1: lysC (PD_1273); bifunctional diaminopimelate decarboxylase / aspartate kinase: lysC (PD_0408).
Step 2: 4-Phospho-L-aspartate <=> L-Aspartate 4-semialdehyde. L-Aspartate 4-semialdehyde + Orthophosphate + NADP+ <=> 4-Phospho-L-aspartate + NADPH + H+ (R02291, EC 1.2.1.11). Catalysed by aspartate-semialdehyde dehydrogenase: asd (PD_0608).
Step 3: L-Aspartate 4-semialdehyde <=> (2S,4S)-4-Hydroxy-2,3,4,5-tetrahydrodipicolinate. L-Aspartate 4-semialdehyde + Pyruvate <=> (2S,4S)-4-Hydroxy-2,3,4,5-tetrahydrodipicolinate + H2O (R10147, EC 4.3.3.7). Catalysed by 4-hydroxy-tetrahydrodipicolinate synthase: dapA (PD_1737).
Step 4: (2S,4S)-4-Hydroxy-2,3,4,5-tetrahydrodipicolinate <=> 2,3,4,5-Tetrahydrodipicolinate. 2,3,4,5-Tetrahydrodipicolinate + NAD+ + H2O <=> (2S,4S)-4-Hydroxy-2,3,4,5-tetrahydrodipicolinate + NADH + H+ (R04198, EC 1.17.1.8). Catalysed by 4-hydroxy-tetrahydrodipicolinate reductase: dapB (PD_0397). Alternatively: 2,3,4,5-Tetrahydrodipicolinate + NADP+ + H2O <=> (2S,4S)-4-Hydroxy-2,3,4,5-tetrahydrodipicolinate + NADPH + H+ (R04199, EC 1.17.1.8). Catalysed by 4-hydroxy-tetrahydrodipicolinate reductase: dapB.
Step 5: 2,3,4,5-Tetrahydrodipicolinate <=> N-Succinyl-2-L-amino-6-oxoheptanedioate. Succinyl-CoA + 2,3,4,5-Tetrahydrodipicolinate + H2O <=> CoA + N-Succinyl-2-L-amino-6-oxoheptanedioate (R04365, EC 2.3.1.117). Catalysed by 2,3,4,5-tetrahydropyridine-2,6-dicarboxylate N-succinyltransferase: dapD (PD_0086).
Step 6: N-Succinyl-2-L-amino-6-oxoheptanedioate <=> N-Succinyl-LL-2,6-diaminoheptanedioate. N-Succinyl-LL-2,6-diaminoheptanedioate + 2-Oxoglutarate <=> N-Succinyl-2-L-amino-6-oxoheptanedioate + L-Glutamate (R04475, EC 2.6.1.17). Catalysed by acetylornithine/N-succinyldiaminopimelate aminotransferase: argD (PD_0654).
Step 7: N-Succinyl-LL-2,6-diaminoheptanedioate <=> LL-2,6-Diaminoheptanedioate. N-Succinyl-LL-2,6-diaminoheptanedioate + H2O <=> Succinate + LL-2,6-Diaminoheptanedioate (R02734, EC 3.5.1.18). Catalysed by succinyl-diaminopimelate desuccinylase: dapE (PD_0088).
Step 8: LL-2,6-Diaminoheptanedioate <=> meso-2,6-Diaminoheptanedioate (R02735, EC 5.1.1.7). Catalysed by diaminopimelate epimerase: dapF (PD_0698).
Step 9: meso-2,6-Diaminoheptanedioate <=> L-Lysine. meso-2,6-Diaminoheptanedioate <=> L-Lysine + CO2 (R00451, EC 4.1.1.20). Catalysed by bifunctional diaminopimelate decarboxylase / aspartate kinase: lysC.

Reaction sequence 9:
Step 1: L-Glutamate <=> L-Glutamyl-tRNA(Glu). tRNA(Glu) + L-Glutamate + ATP <=> L-Glutamyl-tRNA(Glu) + Diphosphate + AMP (R05578, EC 6.1.1.17). Catalysed by glutamyl-tRNA synthetase: gltX (PD_1848).
Step 2: L-Glutamyl-tRNA(Glu) <=> (S)-4-Amino-5-oxopentanoate. L-Glutamyl-tRNA(Glu) + NADPH + H+ <=> (S)-4-Amino-5-oxopentanoate + tRNA(Glu) + NADP+ (R04109, EC 1.2.1.70). Catalysed by glutamyl-tRNA reductase: hemA (PD_2021).
Step 3: (S)-4-Amino-5-oxopentanoate <=> 5-Aminolevulinate. 5-Aminolevulinate <=> (S)-4-Amino-5-oxopentanoate (R02272, EC 5.4.3.8). Catalysed by glutamate-1-semialdehyde 2,1-aminomutase: hemL (PD_1335).
Step 4: 5-Aminolevulinate <=> Porphobilinogen. 2 5-Aminolevulinate <=> Porphobilinogen + 2 H2O (R00036, EC 4.2.1.24). Catalysed by porphobilinogen synthase: hemB (PD_1331).
Step 5: Porphobilinogen <=> Hydroxymethylbilane. 4 Porphobilinogen + H2O <=> Hydroxymethylbilane + 4 Ammonia (R00084, EC 2.5.1.61). Catalysed by hydroxymethylbilane synthase: hemC (PD_1152).
Step 6: Hydroxymethylbilane <=> Uroporphyrinogen III. Hydroxymethylbilane <=> Uroporphyrinogen III + H2O (R03165, EC 4.2.1.75). Catalysed by uroporphyrinogen-III synthase: hemD (PD_1068).
Step 7: Uroporphyrinogen III <=> Coproporphyrinogen III. Uroporphyrinogen III <=> Coproporphyrinogen III + 4 CO2 (R03197, EC 4.1.1.37). Catalysed by uroporphyrinogen decarboxylase: hemE (PD_0580).
Step 8: Coproporphyrinogen III <=> Protoporphyrinogen IX. Coproporphyrinogen III + Oxygen <=> Protoporphyrinogen IX + 2 CO2 + 2 H2O (R03220, EC 1.3.3.3). Catalysed by coproporphyrinogen III oxidase: hemF (PD_0015).
Step 9: Protoporphyrinogen IX <=> Protoporphyrin. Protoporphyrinogen IX + 3 Acceptor <=> Protoporphyrin + 3 Reduced acceptor (R12605, EC 1.3.99.-). Catalysed by protoporphyrinogen IX oxidase: PD_0163.

This pathway is Metabolic pathways - Xylella fastidiosa Temecula1.
KEGG pathway xft01100
Class: Pathway map
